Pathway: 2-Oxocarboxylic acid metabolism - Candidatus Nitrosoglobus terrae
KEGG pathway ntt01210
Organism: Candidatus Nitrosoglobus terrae (Prokaryotes > Bacteria > other Gammaproteobacteria > Nitrosoglobus)
Derived from the reference map by orthology, which does not show that the pathway is active here.
Class: Pathway map

2-Oxocarboxylic acids, also called 2-oxo acids and alpha-keto acids, are the most elementary set of metabolites that includes pyruvate (2-oxopropanoate), 2-oxobutanoate, oxaloacetate (2-oxosuccinate) and 2-oxoglutarate. This diagram illustrates the architecture of chain extension and modification reaction modules for 2-oxocarboxylic acids. The chain extension module RM001 is a tricarboxylic pathway where acetyl-CoA derived carbon is used to extend the chain length by one. The chain modification modules RM002 (including RM032) and RM033, together with a reductive amination step (RC00006 or RC00036), generate basic and branched-chain amino acids, respectively. The modification module RM030 is used in the biosynthesis of glucosinolates, a class of plant secondary metabolites, for conversion to oxime followed by addition of thio-glucose moiety. Furthermore, the chain extension from 2-oxoadipate to 2-oxosuberate is followed by coenzyme B biosynthesis in methonogenic archaea.

Valine/isoleucine biosynthesis, pyruvate => valine / 2-oxobutanoate => isoleucine (module M00019, complete in this genome):
1) Pyruvate => (S)-2-Acetolactate. (S)-2-Acetolactate + CO2 <=> 2 Pyruvate (R00226, EC 2.2.1.6). Catalysed by acetolactate synthase I/II/III large subunit: TAO_0939, TAO_1530; acetolactate synthase I/III small subunit: TAO_1529.
2) (S)-2-Acetolactate <=> 3-Hydroxy-3-methyl-2-oxobutanoic acid (R05071, EC 1.1.1.86). Catalysed by ketol-acid reductoisomerase: TAO_1528.
3) 3-Hydroxy-3-methyl-2-oxobutanoic acid => (R)-2,3-Dihydroxy-3-methylbutanoate. (R)-2,3-Dihydroxy-3-methylbutanoate + NADP+ <=> 3-Hydroxy-3-methyl-2-oxobutanoic acid + NADPH + H+ (R04440, EC 1.1.1.86). Catalysed by ketol-acid reductoisomerase: TAO_1528.
Alternative to steps 2-3: (S)-2-Acetolactate => (R)-2,3-Dihydroxy-3-methylbutanoate. (R)-2,3-Dihydroxy-3-methylbutanoate + NADP+ <=> (S)-2-Acetolactate + NADPH + H+ (R04439, EC 1.1.1.86). Catalysed by ketol-acid reductoisomerase: TAO_1528.
4) (R)-2,3-Dihydroxy-3-methylbutanoate => 3-Methyl-2-oxobutanoic acid. (R)-2,3-Dihydroxy-3-methylbutanoate <=> 3-Methyl-2-oxobutanoic acid + H2O (R04441, EC 4.2.1.9). Catalysed by dihydroxy-acid dehydratase: TAO_1573.
5) 3-Methyl-2-oxobutanoic acid <=> L-Valine. L-Valine + 2-Oxoglutarate <=> 3-Methyl-2-oxobutanoic acid + L-Glutamate (R01214, EC 2.6.1.42). Catalysed by branched-chain amino acid aminotransferase: TAO_0092.
6) New starting compound: 2-Oxobutanoate => (S)-2-Aceto-2-hydroxybutanoate. Pyruvate + 2-Oxobutanoate <=> (S)-2-Aceto-2-hydroxybutanoate + CO2 (R08648, EC 2.2.1.6). Catalysed by acetolactate synthase I/II/III large subunit: TAO_0939, TAO_1530; acetolactate synthase I/III small subunit: TAO_1529.
7) (S)-2-Aceto-2-hydroxybutanoate <=> (R)-3-Hydroxy-3-methyl-2-oxopentanoate (R05069, EC 1.1.1.86). Catalysed by ketol-acid reductoisomerase: TAO_1528.
8) (R)-3-Hydroxy-3-methyl-2-oxopentanoate => (R)-2,3-Dihydroxy-3-methylpentanoate. (R)-2,3-Dihydroxy-3-methylpentanoate + NADP+ <=> (R)-3-Hydroxy-3-methyl-2-oxopentanoate + NADPH + H+ (R05068, EC 1.1.1.86). Catalysed by ketol-acid reductoisomerase: TAO_1528.
9) (R)-2,3-Dihydroxy-3-methylpentanoate => (S)-3-Methyl-2-oxopentanoic acid. (R)-2,3-Dihydroxy-3-methylpentanoate <=> (S)-3-Methyl-2-oxopentanoic acid + H2O (R05070, EC 4.2.1.9). Catalysed by dihydroxy-acid dehydratase: TAO_1573.
10) (S)-3-Methyl-2-oxopentanoic acid <=> L-Isoleucine. L-Isoleucine + 2-Oxoglutarate <=> (S)-3-Methyl-2-oxopentanoic acid + L-Glutamate (R02199, EC 2.6.1.42). Catalysed by branched-chain amino acid aminotransferase: TAO_0092.

Citrate cycle, first carbon oxidation, oxaloacetate => 2-oxoglutarate (module M00010, complete in this genome):
1) Oxaloacetate + Acetyl-CoA => Citrate. Citrate + CoA <=> Acetyl-CoA + H2O + Oxaloacetate (R00351, EC 2.3.3.1, 2.3.3.5). Catalysed by citrate synthase: TAO_0940; 2-methylcitrate synthase: TAO_0564, TAO_1163.
2) Citrate => Isocitrate. Citrate <=> cis-Aconitate + H2O (R01325, EC 4.2.1.3). Catalysed by aconitate hydratase A / 2-methylisocitrate dehydratase: TAO_1013. Then: Isocitrate <=> cis-Aconitate + H2O (R01900, EC 4.2.1.3). Catalysed by aconitate hydratase A / 2-methylisocitrate dehydratase: TAO_1013. Alternatively: Citrate <=> Isocitrate (R01324, EC 4.2.1.3). Catalysed by aconitate hydratase A / 2-methylisocitrate dehydratase: TAO_1013.
3) Isocitrate => 2-Oxoglutarate. Isocitrate + NADP+ <=> Oxalosuccinate + NADPH + H+ (R01899, EC 1.1.1.42). Catalysed by isocitrate dehydrogenase: TAO_0765. Then: Oxalosuccinate <=> 2-Oxoglutarate + CO2 (R00268, EC 1.1.1.42). Catalysed by isocitrate dehydrogenase: TAO_0765. Alternatively: Isocitrate + NADP+ <=> 2-Oxoglutarate + CO2 + NADPH + H+ (R00267, EC 1.1.1.42). Catalysed by isocitrate dehydrogenase: TAO_0765.

Ornithine biosynthesis, glutamate => ornithine (module M00028, complete in this genome):
1) L-Glutamate => N-Acetyl-L-glutamate. Acetyl-CoA + L-Glutamate <=> CoA + N-Acetyl-L-glutamate (R00259, EC 2.3.1.1). Catalysed by glutamate N-acetyltransferase / amino-acid N-acetyltransferase: TAO_0238; amino-acid N-acetyltransferase: TAO_1581.
2) N-Acetyl-L-glutamate => N-Acetyl-L-glutamate 5-phosphate. ATP + N-Acetyl-L-glutamate <=> ADP + N-Acetyl-L-glutamate 5-phosphate (R02649, EC 2.7.2.8). Catalysed by acetylglutamate kinase: TAO_0067.
3) N-Acetyl-L-glutamate 5-phosphate => N-Acetyl-L-glutamate 5-semialdehyde. N-Acetyl-L-glutamate 5-semialdehyde + Orthophosphate + NADP+ <=> N-Acetyl-L-glutamate 5-phosphate + NADPH + H+ (R03443, EC 1.2.1.38). Catalysed by N-acetyl-gamma-glutamyl-phosphate reductase: TAO_0126.
4) N-Acetyl-L-glutamate 5-semialdehyde => N-Acetylornithine. N-Acetylornithine + 2-Oxoglutarate <=> N-Acetyl-L-glutamate 5-semialdehyde + L-Glutamate (R02283, EC 2.6.1.11). Catalysed by acetylornithine/N-succinyldiaminopimelate aminotransferase: TAO_1548.
5) N-Acetylornithine => L-Ornithine. N-Acetylornithine + H2O <=> Acetate + L-Ornithine (R00669, EC 3.5.1.16). Catalysed by acetylornithine deacetylase: TAO_1580. Alternatively: N-Acetylornithine + L-Glutamate <=> L-Ornithine + N-Acetyl-L-glutamate (R02282, EC 2.3.1.35). Catalysed by glutamate N-acetyltransferase / amino-acid N-acetyltransferase: TAO_0238.

Leucine biosynthesis, 2-oxoisovalerate => 2-oxoisocaproate (module M00432, complete in this genome):
1) 3-Methyl-2-oxobutanoic acid + Acetyl-CoA => alpha-Isopropylmalate. alpha-Isopropylmalate + CoA <=> Acetyl-CoA + 3-Methyl-2-oxobutanoic acid + H2O (R01213, EC 2.3.3.13). Catalysed by 2-isopropylmalate synthase: TAO_1526.
2) alpha-Isopropylmalate => (2R,3S)-3-Isopropylmalate. alpha-Isopropylmalate <=> 2-Isopropylmaleate + H2O (R03968, EC 4.2.1.33). Catalysed by 3-isopropylmalate/(R)-2-methylmalate dehydratase large subunit: TAO_0194; 3-isopropylmalate/(R)-2-methylmalate dehydratase small subunit: TAO_1385. Then: (2R,3S)-3-Isopropylmalate <=> 2-Isopropylmaleate + H2O (R04001, EC 4.2.1.33). Catalysed by 3-isopropylmalate/(R)-2-methylmalate dehydratase large subunit: TAO_0194; 3-isopropylmalate/(R)-2-methylmalate dehydratase small subunit: TAO_1385.
3) (2R,3S)-3-Isopropylmalate => 4-Methyl-2-oxopentanoate. (2R,3S)-3-Isopropylmalate + NAD+ <=> (2S)-2-Isopropyl-3-oxosuccinate + NADH + H+ (R04426, EC 1.1.1.85). Catalysed by 3-isopropylmalate dehydrogenase: TAO_1384. Then: 4-Methyl-2-oxopentanoate + CO2 <=> (2S)-2-Isopropyl-3-oxosuccinate (R01652). Non-enzymatic.

Isoleucine biosynthesis, pyruvate => 2-oxobutanoate (module M00535, partly present):
1) Pyruvate => (R)-2-Methylmalate. Reaction R07399. No gene is listed for this step.
2) (R)-2-Methylmalate => 2-Methylmaleate. (R)-2-Methylmalate <=> 2-Methylmaleate + H2O (R03896, EC 4.2.1.35). Catalysed by 3-isopropylmalate/(R)-2-methylmalate dehydratase large subunit: TAO_0194; 3-isopropylmalate/(R)-2-methylmalate dehydratase small subunit: TAO_1385.
3) 2-Methylmaleate => D-erythro-3-Methylmalate. 2-Methylmaleate + H2O <=> D-erythro-3-Methylmalate (R03898, EC 4.2.1.35). Catalysed by 3-isopropylmalate/(R)-2-methylmalate dehydratase large subunit: TAO_0194; 3-isopropylmalate/(R)-2-methylmalate dehydratase small subunit: TAO_1385.
4) D-erythro-3-Methylmalate => 2-Oxobutanoate. 2-Oxobutanoate + CO2 + NADH + H+ <=> D-erythro-3-Methylmalate + NAD+ (R00994, EC 1.1.1.85). Catalysed by 3-isopropylmalate dehydrogenase: TAO_1384.

Further reactions:
L-Aspartate => 4-Phospho-L-aspartate. ATP + L-Aspartate <=> ADP + 4-Phospho-L-aspartate (R00480, EC 2.7.2.4). Catalysed by aspartate kinase: TAO_1390.
4-Phospho-L-aspartate => L-Aspartate 4-semialdehyde. L-Aspartate 4-semialdehyde + Orthophosphate + NADP+ <=> 4-Phospho-L-aspartate + NADPH + H+ (R02291, EC 1.2.1.11). Catalysed by aspartate-semialdehyde dehydrogenase: TAO_1380.
Links 2-Oxoglutarate + L-Phenylalanine and L-Glutamate + Phenylpyruvate. L-Phenylalanine + 2-Oxoglutarate <=> Phenylpyruvate + L-Glutamate (R00694, EC 2.6.1.1). Catalysed by aspartate aminotransferase: TAO_1337.
Links 2-Oxoglutarate + L-Tyrosine and L-Glutamate + 3-(4-Hydroxyphenyl)pyruvate. L-Tyrosine + 2-Oxoglutarate <=> 3-(4-Hydroxyphenyl)pyruvate + L-Glutamate (R00734, EC 2.6.1.1). Catalysed by aspartate aminotransferase: TAO_1337.
2-Oxoglutarate => Succinyl-CoA. 2-Oxoglutarate + CoA + NAD+ <=> Succinyl-CoA + CO2 + NADH + H+ (R08549, EC 1.2.1.105). Catalysed by 2-oxoglutarate dehydrogenase E1 component: TAO_1664; dihydrolipoyl dehydrogenase: TAO_1275, TAO_1319; 2-oxoglutarate dehydrogenase E2 component (dihydrolipoamide succinyltransferase): TAO_1663.
2-Oxoadipate => Glutaryl-CoA. 2-Oxoadipate + CoA + NAD+ <=> Glutaryl-CoA + CO2 + NADH + H+ (R01933, EC 1.2.1.-). Catalysed by dihydrolipoyl dehydrogenase: TAO_1275, TAO_1319; 2-oxoglutarate dehydrogenase E2 component (dihydrolipoamide succinyltransferase): TAO_1663.
Pyruvate => Acetyl-CoA. Pyruvate + CoA + NAD+ <=> Acetyl-CoA + CO2 + NADH + H+ (R00209, EC 1.2.1.104). Catalysed by pyruvate dehydrogenase E1 component subunit alpha: TAO_1277; pyruvate dehydrogenase E1 component subunit beta: TAO_1276; dihydrolipoyl dehydrogenase: TAO_1275, TAO_1319.
3-Methyl-2-oxobutanoic acid => 2-Methylpropanoyl-CoA. 3-Methyl-2-oxobutanoic acid + CoA + NAD+ <=> 2-Methylpropanoyl-CoA + CO2 + NADH + H+ (R01210, EC 1.2.1.25). Catalysed by dihydrolipoyl dehydrogenase: TAO_1275, TAO_1319.
2-Oxobutanoate <=> (S)-2-Aminobutanoate. (S)-2-Aminobutanoate + 2-Oxoglutarate <=> 2-Oxobutanoate + L-Glutamate (R10991, EC 2.6.1.42). Catalysed by branched-chain amino acid aminotransferase: TAO_0092.
(S)-3-Methyl-2-oxopentanoic acid => (S)-2-Methylbutanoyl-CoA. (S)-3-Methyl-2-oxopentanoic acid + CoA + NAD+ <=> (S)-2-Methylbutanoyl-CoA + CO2 + NADH + H+ (R03171, EC 1.2.1.25). Catalysed by dihydrolipoyl dehydrogenase: TAO_1275, TAO_1319.
Oxaloacetate <=> L-Aspartate. L-Aspartate + 2-Oxoglutarate <=> Oxaloacetate + L-Glutamate (R00355, EC 2.6.1.1). Catalysed by aspartate aminotransferase: TAO_1337.
alpha-Isopropylmalate => (2R,3S)-3-Isopropylmalate. (2R,3S)-3-Isopropylmalate <=> alpha-Isopropylmalate (R10170, EC 4.2.1.33). Catalysed by 3-isopropylmalate/(R)-2-methylmalate dehydratase large subunit: TAO_0194; 3-isopropylmalate/(R)-2-methylmalate dehydratase small subunit: TAO_1385.
(2R,3S)-3-Isopropylmalate => 4-Methyl-2-oxopentanoate. (2R,3S)-3-Isopropylmalate + NAD+ <=> 4-Methyl-2-oxopentanoate + CO2 + NADH + H+ (R10052, EC 1.1.1.85). Catalysed by 3-isopropylmalate dehydrogenase: TAO_1384.
4-Methyl-2-oxopentanoate <=> L-Leucine. L-Leucine + 2-Oxoglutarate <=> 4-Methyl-2-oxopentanoate + L-Glutamate (R01090, EC 2.6.1.42). Catalysed by branched-chain amino acid aminotransferase: TAO_0092.
4-Methyl-2-oxopentanoate => 3-Methylbutanoyl-CoA. 4-Methyl-2-oxopentanoate + CoA + NAD+ <=> 3-Methylbutanoyl-CoA + CO2 + NADH + H+ (R01651, EC 1.2.1.25). Catalysed by dihydrolipoyl dehydrogenase: TAO_1275, TAO_1319.
L-Alanine <=> Pyruvate. L-Alanine + Glyoxylate <=> Pyruvate + Glycine (R00369, EC 2.6.1.44). Catalysed by alanine-glyoxylate transaminase / serine-glyoxylate transaminase / serine-pyruvate transaminase: TAO_1292.
2-(2'-Methylthio)ethylmalic acid <=> 3-(2'-Methylthio)ethylmalic acid (R08620, EC 4.2.1.170). Catalysed by 3-isopropylmalate/(R)-2-methylmalate dehydratase large subunit: TAO_0194.
Links 2-Oxo-5-methylthiopentanoic acid and Homomethionine. 2-Oxo-5-methylthiopentanoic acid + L-Amino acid <=> Homomethionine + 2-Oxo acid (R08622, EC 2.6.1.-). Catalysed by branched-chain amino acid aminotransferase: TAO_0092.
2-(3'-Methylthio)propylmalic acid <=> 3-(3'-Methylthio)propylmalic acid (R08624, EC 4.2.1.170). Catalysed by 3-isopropylmalate/(R)-2-methylmalate dehydratase large subunit: TAO_0194.
Links 2-Oxo-6-methylthiohexanoic acid and Dihomomethionine. 2-Oxo-6-methylthiohexanoic acid + L-Amino acid <=> Dihomomethionine + 2-Oxo acid (R08626, EC 2.6.1.-). Catalysed by branched-chain amino acid aminotransferase: TAO_0092.
2-(4'-Methylthio)butylmalic acid <=> 3-(4'-Methylthio)butylmalic acid (R08628, EC 4.2.1.170). Catalysed by 3-isopropylmalate/(R)-2-methylmalate dehydratase large subunit: TAO_0194.
2-(5'-Methylthio)pentylmalic acid <=> 3-(5'-Methylthio)pentylmalic acid (R08634, EC 4.2.1.170). Catalysed by 3-isopropylmalate/(R)-2-methylmalate dehydratase large subunit: TAO_0194.
2-(6'-Methylthio)hexylmalic acid <=> 3-(6'-Methylthio)hexylmalic acid (R08641, EC 4.2.1.170). Catalysed by 3-isopropylmalate/(R)-2-methylmalate dehydratase large subunit: TAO_0194.
2-(7'-Methylthio)heptylmalic acid <=> 3-(7'-Methylthio)heptylmalic acid (R08645, EC 4.2.1.170). Catalysed by 3-isopropylmalate/(R)-2-methylmalate dehydratase large subunit: TAO_0194.

Modules complete in this genome:
Valine/isoleucine biosynthesis, pyruvate => valine / 2-oxobutanoate => isoleucine (M00019)
Ornithine biosynthesis, glutamate => ornithine (M00028)
Citrate cycle, first carbon oxidation, oxaloacetate => 2-oxoglutarate (M00010)
Citrate cycle, second carbon oxidation, 2-oxoglutarate => oxaloacetate (M00011)
Leucine biosynthesis, 2-oxoisovalerate => 2-oxoisocaproate (M00432)
